One subsystem of phaeogem Ectocarpus sp2 MALE, a genome-scale metabolic model of Ectocarpus: 5 reactions and 10 genes.

1. 5-methyltetrahydropteroyltri-L-glutamate:L-homocysteine S-methyltransferase
   5-methyltetrahydropteroyl tri-L-glutamate + L-homocysteine → tetrahydropteroyl tri-L-glutamate + L-methionine  (cytosol)
   Genes: (Ecto_sp2_M_contig567_12330_1 and Ecto_sp2_M_contig567_12331_1) or (Ecto_sp2_M_contig567_12330_1) or (Ecto_sp2_M_contig567_12331_1)

2. ATP:L-homoserine O-phosphotransferase
   L-homoserine + ATP → O-phospho-L-homoserine + ADP + H+  (cytosol)
   Genes: (Ecto_sp2_M_contig802_15021_1) or (Ecto_sp2_M_contig3326_8750_1)

3. cystathionine gamma-synthase
   L-cysteine + O-phospho-L-homoserine → L-cystathionine + phosphate  (cytosol)
   Genes: (Ecto_sp2_M_contig653_13448_1) or (Ecto_sp2_M_contig273_7513_1) or (Ecto_sp2_M_contig3495_9034_1)

4. RXN-15124
   2-aminoprop-2-enoate → 2-iminopropanoate  (cytosol)

5. RXN-15127
   2-iminopropanoate + H2O → pyruvate + ammonium  (cytosol)
   Genes: (Ecto_sp2_M_contig12415_1779_1 and Ecto_sp2_M_contig6604_13548_1) or (Ecto_sp2_M_contig12415_1779_1 and Ecto_sp2_M_contig6604_13548_1 and Ecto_sp2_M_contig12415_1778_1)

Genes: Ecto_sp2_M_contig653_13448_1, Ecto_sp2_M_contig273_7513_1, Ecto_sp2_M_contig3495_9034_1, Ecto_sp2_M_contig567_12330_1, Ecto_sp2_M_contig567_12331_1, Ecto_sp2_M_contig802_15021_1, Ecto_sp2_M_contig3326_8750_1, Ecto_sp2_M_contig12415_1779_1, Ecto_sp2_M_contig6604_13548_1, Ecto_sp2_M_contig12415_1778_1

Subsystem: L-methionine biosynthesis II (plants)